One subsystem of Path2Models BMID000000142699, a genome-scale metabolic model of Helicobacter pylori Shi112: 16 reactions and 10 genes.
The model assigns no subsystems; reactions are grouped by the KEGG pathway of their KEGG reaction, so a group may be only a fragment of its pathway. Arrows are two-way because the pipeline did not curate directions.

- H(+) + AMP + Holo-[carboxylase] ⇌ biotinyl-5'-AMP + Apo-[carboxylase] in the intracellular. Biotinyl-5'-AMP:apo-[carboxylase] ligase (AMP-forming) (EC 6.3.4.10, 6.3.4.11, 6.3.4.15, 6.3.4.9), encoded by HPSH112_05650.
- H(+) + ATP + biotin ⇌ diphosphate(3-) + biotinyl-5'-AMP in the intracellular. biotin:CoA ligase (AMP-forming) (EC 6.2.1.11, 6.3.4.10, 6.3.4.11, 6.3.4.15, 6.3.4.9), encoded by HPSH112_05650.
- 3 H(+) + dethiobiotin(1-) + ADP + phosphate ⇌ 7,8-diaminononanoate cation + CO(2) + ATP in the intracellular. 7,8-Diaminononanoate:carbon-dioxide cyclo-ligase (EC 6.3.3.3), encoded by HPSH112_00140.
- H(+) + L-alanine zwitterion + pimeloyl-CoA(5-) ⇌ 8-amino-7-oxononanoic acid zwitterion + CoA + CO(2) in the intracellular. 6-Carboxyhexanoyl-CoA:L-alanine C-carboxyhexanoyltransferase (decarboxylating) (EC 2.3.1.47), encoded by HPSH112_04030.
- 8-amino-7-oxononanoic acid zwitterion + S-adenosyl-L-methionine ⇌ 7,8-diaminononanoate cation + S-adenosyl-4-methylthio-2-oxobutanoate in the intracellular. S-Adenosyl-L-methionine:8-amino-7-oxononanoate aminotransferase (EC 2.6.1.62), encoded by HPSH112_05065.
- 8-amino-7-oxononanoic acid zwitterion + CO(2) + holo-[acyl-carrier protein] ⇌ Pimelyl-[acyl-carrier protein] + L-alanine zwitterion in the intracellular. RXN-11484.c (EC 2.3.1.47), encoded by HPSH112_04030.
- CO(2) + holo-[acyl-carrier protein] + 3-Ketopimeloyl-[acp] methyl ester ⇌ carboxyacetyl-[acyl-carrier protein] + Glutaryl-[acp] methyl ester in the intracellular. glutaryl-[acp]-methyl-ester:malonyl-[acyl-carrier protein] C-acyltransferase (decarboxylating) (EC 2.3.1.179, 2.3.1.41), encoded by HPSH112_04235.
- H(+) + NADPH + Enoylglutaryl-[acp] methyl ester ⇌ NADP(+) + Glutaryl-[acp] methyl ester in the intracellular. glutaryl-[acp]-methyl-ester:NADP+ oxidoreductase (EC 1.3.1.10), encoded by HPSH112_00960.
- H(+) + NADPH + 3-Ketoglutaryl-[acp] methyl ester ⇌ NADP(+) + 3-Hydroxyglutaryl-[acp] methyl ester in the intracellular. 3-hydroxyglutaryl-[acp]-methyl-ester:NADP+ oxidoreductase (EC 1.1.1.100), encoded by HPSH112_04225.
- H2O + Enoylglutaryl-[acp] methyl ester ⇌ 3-Hydroxyglutaryl-[acp] methyl ester in the intracellular. 3-hydroxyglutaryl-[acp]-methyl-ester hydro-lyase (EC 4.2.1.59), encoded by HPSH112_06900.
- H(+) + NADPH + 3-Ketopimeloyl-[acp] methyl ester ⇌ NADP(+) + 3-Hydroxypimeloyl-[acp] methyl ester in the intracellular. 3-hydroxypimeloyl-[acp]-methyl-ester:NADP+ oxidoreductase (EC 1.1.1.100), encoded by HPSH112_04225.
- H2O + Enoylpimeloyl-[acp] methyl ester ⇌ 3-Hydroxypimeloyl-[acp] methyl ester in the intracellular. 3-hydroxypimeloyl-[acp]-methyl-ester hydro-lyase (EC 4.2.1.59), encoded by HPSH112_06900.
- H(+) + NADPH + Enoylpimeloyl-[acp] methyl ester ⇌ Pimelyl-[acyl-carrier protein] methyl ester + NADP(+) in the intracellular. pimelyl-[acyl-carrier protein]-methyl-ester:NADP+ oxidoreductase (EC 1.3.1.10), encoded by HPSH112_00960.
- H(+) + S-adenosyl-L-homocysteine + Malonyl-[acp] methyl ester ⇌ S-adenosyl-L-methionine + carboxyacetyl-[acyl-carrier protein] in the intracellular. S-adenosyl-L-methionine:malonyl-CoA O-methyltransferase (EC 2.1.1.197), encoded by HPSH112_06275.
- 2 H(+) + dethiobiotin(1-) + 2 S-adenosyl-L-methionine + 2 e(-) + a sulfur acceptor ⇌ biotin + 2 5'-deoxyadenosine + 2 L-methionine zwitterion in the intracellular. dethiobiotin:sulfur sulfurtransferase (EC 2.8.1.6), encoded by HPSH112_06940.
- CO(2) + holo-[acyl-carrier protein] + 3-Ketoglutaryl-[acp] methyl ester ⇌ carboxyacetyl-[acyl-carrier protein] + Malonyl-[acp] methyl ester in the intracellular. malonyl-[acyl-carrier protein]-methyl-ester:malonyl-[acyl-carrier protein] C-acyltransferase (EC 2.3.1.179, 2.3.1.41), encoded by HPSH112_04235.

Subsystem: Biotin metabolism